N-glycan degradation in Streptococcus mutans T4
Subsystem of AGORA2 Streptococcus mutans T4, a genome-scale metabolic model of Streptococcus mutans T4, version 2.01. It holds 5 reactions and 3 genes.

- CMP-N-acetyl-beta-neuraminate(2-) + alpha-N-acetylneuraminosyl-(2->3)-beta-D-galactosyl-(1->4)-beta-D-glucosylceramide(1-) <=> CMP + GD3 + H+ in the cytosol. CMP-N-acetylneuraminate:alpha-N-acetylneuraminyl-2,3-beta-D-galactoside alpha-2,8-N-acetylneuraminyltransferase, encoded by SMU63_RS00335.
- alpha-N-Acetylneuraminyl-2,3-beta-D-galactosyl-R + CMP-N-acetyl-beta-neuraminate(2-) <=> alpha-N-Acetylneuraminyl-2,8-alpha-N-acetylneuraminyl-2,3-beta-D- galactosyl-R + CMP + H+ in the cytosol. CMP-N-acetylneuraminate:alpha-N-acetylneuraminyl-2,3-beta-D-galactoside alpha-2,8-N-acetylneuraminyltransferase, encoded by SMU63_RS00335.
- N-acetylneuraminate + GT1b <=> GQ1 + H2O in the cytosol. Acylneuraminyl hydrolase, encoded by SMU63_RS04045.
- N-acetylneuraminate + D-galactosyl-N-acylsphingosine + H+ <=> N-Acetylneuraminyl-Galactosylceramide + H2O in the cytosol. Acylneuraminyl hydrolase, encoded by SMU63_RS04045.
- D-Fuconate <=> 2-Dehydro-3-deoxy-D-fuconate + H2O in the cytosol. D-Fuconate hydro-lyase, encoded by WP_002267235.1.

Genes: SMU63_RS00335, SMU63_RS04045, WP_002267235.1